Metabolic pathways - Pseudorhizobium flavum (part 2 of 8)
KEGG pathway rfv01100
Organism: Pseudorhizobium flavum (Prokaryotes > Bacteria > Alphaproteobacteria > Pseudorhizobium)
Projected from a reference pathway through KEGG orthologs, so not all of it need apply to this organism.
Only part of this genome's gene assignments is listed here.

Leucine degradation, leucine => acetoacetate + acetyl-CoA (module M00036, complete in this genome):
1. L-Leucine <=> 4-Methyl-2-oxopentanoate. L-Leucine + 2-Oxoglutarate <=> 4-Methyl-2-oxopentanoate + L-Glutamate (R01090, EC 2.6.1.42). Catalysed by branched-chain amino acid aminotransferase: RFYW14_00990.
2. 4-Methyl-2-oxopentanoate + Enzyme N6-(lipoyl)lysine => [Dihydrolipoyllysine-residue (2-methylpropanoyl)transferase] S-(3-methylbutanoyl)dihydrolipoyllysine. 4-Methyl-2-oxopentanoate + Thiamin diphosphate <=> 3-Methyl-1-hydroxybutyl-ThPP + CO2 (R07601, EC 1.2.4.4). Catalysed by 2-oxoisovalerate dehydrogenase E1 component subunit alpha: RFYW14_02641; 2-oxoisovalerate dehydrogenase E1 component subunit beta: RFYW14_02640. Then: 3-Methyl-1-hydroxybutyl-ThPP + Enzyme N6-(lipoyl)lysine <=> [Dihydrolipoyllysine-residue (2-methylpropanoyl)transferase] S-(3-methylbutanoyl)dihydrolipoyllysine + Thiamin diphosphate (R07602, EC 1.2.4.4). Catalysed by 2-oxoisovalerate dehydrogenase E1 component subunit alpha: RFYW14_02641; 2-oxoisovalerate dehydrogenase E1 component subunit beta: RFYW14_02640.
3. [Dihydrolipoyllysine-residue (2-methylpropanoyl)transferase] S-(3-methylbutanoyl)dihydrolipoyllysine <=> 3-Methylbutanoyl-CoA + Enzyme N6-(dihydrolipoyl)lysine. 3-Methylbutanoyl-CoA + Enzyme N6-(dihydrolipoyl)lysine <=> CoA + [Dihydrolipoyllysine-residue (2-methylpropanoyl)transferase] S-(3-methylbutanoyl)dihydrolipoyllysine (R04097, EC 2.3.1.168). Catalysed by 2-oxoisovalerate dehydrogenase E2 component (dihydrolipoyl transacylase): RFYW14_02639.
4. Enzyme N6-(dihydrolipoyl)lysine <=> Enzyme N6-(lipoyl)lysine. Reaction R07618 (RFYW14_01680, RFYW14_02638, RFYW14_03378), as in step 6 of module M00009.
5. From the product of step 3: 3-Methylbutanoyl-CoA <=> 3-Methylcrotonyl-CoA. 3-Methylbutanoyl-CoA + FAD <=> 3-Methylcrotonyl-CoA + FADH2 (R04095, EC 1.3.8.4, 1.3.8.7). Catalysed by acyl-CoA dehydrogenase: RFYW14_00017, RFYW14_04030, RFYW14_04031; isovaleryl-CoA dehydrogenase: RFYW14_00149.
6. 3-Methylcrotonyl-CoA <=> 3-Methylglutaconyl-CoA. ATP + 3-Methylcrotonyl-CoA + HCO3- <=> ADP + Orthophosphate + 3-Methylglutaconyl-CoA (R04138, EC 6.4.1.4). Catalysed by 3-methylcrotonyl-CoA carboxylase alpha subunit: RFYW14_03112; 3-methylcrotonyl-CoA carboxylase beta subunit: RFYW14_03113.
7. 3-Methylglutaconyl-CoA <=> (S)-3-Hydroxy-3-methylglutaryl-CoA. (S)-3-Hydroxy-3-methylglutaryl-CoA <=> 3-Methylglutaconyl-CoA + H2O (R02085, EC 4.2.1.18). Catalysed by methylglutaconyl-CoA hydratase: RFYW14_03110.
8. (S)-3-Hydroxy-3-methylglutaryl-CoA <=> Acetoacetate. (S)-3-Hydroxy-3-methylglutaryl-CoA <=> Acetyl-CoA + Acetoacetate (R01360, EC 4.1.3.4). Catalysed by hydroxymethylglutaryl-CoA lyase: RFYW14_03111, RFYW14_04029.

Shikimate pathway, phosphoenolpyruvate + erythrose-4P => chorismate (module M00022, complete in this genome):
1. Phosphoenolpyruvate + D-Erythrose 4-phosphate <=> 2-Dehydro-3-deoxy-D-arabino-heptonate 7-phosphate. Phosphoenolpyruvate + D-Erythrose 4-phosphate + H2O <=> 2-Dehydro-3-deoxy-D-arabino-heptonate 7-phosphate + Orthophosphate (R01826, EC 2.5.1.54). Catalysed by 3-deoxy-7-phosphoheptulonate synthase: RFYW14_01979.
2. 2-Dehydro-3-deoxy-D-arabino-heptonate 7-phosphate <=> 3-Dehydroquinate. 2-Dehydro-3-deoxy-D-arabino-heptonate 7-phosphate <=> 3-Dehydroquinate + Orthophosphate (R03083, EC 4.2.3.4). Catalysed by 3-dehydroquinate synthase: RFYW14_03338.
3. 3-Dehydroquinate <=> 3-Dehydroshikimate. 3-Dehydroquinate <=> 3-Dehydroshikimate + H2O (R03084, EC 4.2.1.10). Catalysed by 3-dehydroquinate dehydratase II: RFYW14_00596, RFYW14_01496.
4. 3-Dehydroshikimate <=> Shikimate. Shikimate + NADP+ <=> 3-Dehydroshikimate + NADPH + H+ (R02413, EC 1.1.1.25). Catalysed by shikimate dehydrogenase: RFYW14_03716.
5. Shikimate <=> Shikimate 3-phosphate. ATP + Shikimate <=> ADP + Shikimate 3-phosphate (R02412, EC 2.7.1.71). Catalysed by shikimate kinase: RFYW14_03339.
6. Shikimate 3-phosphate <=> 5-O-(1-Carboxyvinyl)-3-phosphoshikimate. Phosphoenolpyruvate + Shikimate 3-phosphate <=> Orthophosphate + 5-O-(1-Carboxyvinyl)-3-phosphoshikimate (R03460, EC 2.5.1.19). Catalysed by 3-phosphoshikimate 1-carboxyvinyltransferase: RFYW14_00042.
7. 5-O-(1-Carboxyvinyl)-3-phosphoshikimate <=> Chorismate. 5-O-(1-Carboxyvinyl)-3-phosphoshikimate <=> Chorismate + Orthophosphate (R01714, EC 4.2.3.5). Catalysed by chorismate synthase: RFYW14_00797.

UDP-MurNAc biosynthesis, Fru-6P => UDP-MurNAc (module M00995, complete in this genome):
1. D-Fructose 6-phosphate <=> D-Glucosamine 6-phosphate. L-Glutamine + D-Fructose 6-phosphate <=> L-Glutamate + D-Glucosamine 6-phosphate (R00768, EC 2.6.1.16). Catalysed by glutamine---fructose-6-phosphate transaminase (isomerizing): RFYW14_00030, RFYW14_01878.
2. D-Glucosamine 6-phosphate <=> alpha-D-Glucosamine 1-phosphate. alpha-D-Glucosamine 1-phosphate <=> D-Glucosamine 6-phosphate (R02060, EC 5.4.2.10). Catalysed by phosphoglucosamine mutase: RFYW14_02699.
3. alpha-D-Glucosamine 1-phosphate <=> N-Acetyl-alpha-D-glucosamine 1-phosphate. Acetyl-CoA + alpha-D-Glucosamine 1-phosphate <=> CoA + N-Acetyl-alpha-D-glucosamine 1-phosphate (R05332, EC 2.3.1.157). Catalysed by bifunctional UDP-N-acetylglucosamine pyrophosphorylase / glucosamine-1-phosphate N-acetyltransferase: RFYW14_01879.
4. N-Acetyl-alpha-D-glucosamine 1-phosphate <=> UDP-N-acetyl-alpha-D-glucosamine. UTP + N-Acetyl-alpha-D-glucosamine 1-phosphate <=> Diphosphate + UDP-N-acetyl-alpha-D-glucosamine (R00416, EC 2.7.7.23). Catalysed by bifunctional UDP-N-acetylglucosamine pyrophosphorylase / glucosamine-1-phosphate N-acetyltransferase: RFYW14_01879.
5. UDP-N-acetyl-alpha-D-glucosamine <=> UDP-N-acetyl-3-(1-carboxyvinyl)-D-glucosamine. Phosphoenolpyruvate + UDP-N-acetyl-alpha-D-glucosamine <=> UDP-N-acetyl-3-(1-carboxyvinyl)-D-glucosamine + Orthophosphate (R00660, EC 2.5.1.7). Catalysed by UDP-N-acetylglucosamine 1-carboxyvinyltransferase: RFYW14_00468.
6. UDP-N-acetyl-3-(1-carboxyvinyl)-D-glucosamine <=> UDP-N-acetylmuramate. UDP-N-acetylmuramate + NAD+ <=> UDP-N-acetyl-3-(1-carboxyvinyl)-D-glucosamine + NADH + H+ (R03191, EC 1.3.1.98). Catalysed by UDP-N-acetylmuramate dehydrogenase: RFYW14_02224. Alternatively: UDP-N-acetylmuramate + NADP+ <=> UDP-N-acetyl-3-(1-carboxyvinyl)-D-glucosamine + NADPH + H+ (R03192, EC 1.3.1.98). Catalysed by UDP-N-acetylmuramate dehydrogenase: RFYW14_02224.

Tryptophan biosynthesis, chorismate => tryptophan (module M00023, complete in this genome):
1. Chorismate <=> Anthranilate. Chorismate + Ammonia <=> Anthranilate + Pyruvate + H2O (R00985, EC 4.1.3.27). Catalysed by anthranilate synthase: RFYW14_02418. Alternatively: Chorismate + L-Glutamine <=> Anthranilate + Pyruvate + L-Glutamate (R00986, EC 4.1.3.27). Catalysed by anthranilate synthase: RFYW14_02418.
2. Anthranilate <=> N-(5-Phospho-D-ribosyl)anthranilate. N-(5-Phospho-D-ribosyl)anthranilate + Diphosphate <=> Anthranilate + 5-Phospho-alpha-D-ribose 1-diphosphate (R01073, EC 2.4.2.18). Catalysed by anthranilate phosphoribosyltransferase: RFYW14_01824.
3. N-(5-Phospho-D-ribosyl)anthranilate <=> 1-(2-Carboxyphenylamino)-1-deoxy-D-ribulose 5-phosphate (R03509, EC 5.3.1.24). Catalysed by phosphoribosylanthranilate isomerase: RFYW14_03732.
4. 1-(2-Carboxyphenylamino)-1-deoxy-D-ribulose 5-phosphate <=> Indoleglycerol phosphate. 1-(2-Carboxyphenylamino)-1-deoxy-D-ribulose 5-phosphate <=> Indoleglycerol phosphate + CO2 + H2O (R03508, EC 4.1.1.48). Catalysed by indole-3-glycerol phosphate synthase: RFYW14_01823.
5. Indoleglycerol phosphate <=> L-Tryptophan. L-Serine + Indoleglycerol phosphate <=> L-Tryptophan + D-Glyceraldehyde 3-phosphate + H2O (R02722, EC 4.2.1.20). Catalysed by tryptophan synthase alpha chain: RFYW14_03734; tryptophan synthase beta chain: trpB (RFYW14_03733).

Pyrimidine degradation, uracil => beta-alanine, thymine => 3-aminoisobutanoate (module M00046, complete in this genome):
1. Uracil <=> 5,6-Dihydrouracil. 5,6-Dihydrouracil + NAD+ <=> Uracil + NADH + H+ (R00977, EC 1.3.1.1). Catalysed by dihydropyrimidine dehydrogenase (NAD+) subunit PreT: RFYW14_02568; dihydropyrimidine dehydrogenase (NAD+) subunit PreA: RFYW14_02569.
2. 5,6-Dihydrouracil <=> 3-Ureidopropionate. 5,6-Dihydrouracil + H2O <=> 3-Ureidopropionate (R02269, EC 3.5.2.2). Catalysed by dihydropyrimidinase: RFYW14_02575.
3. 3-Ureidopropionate <=> beta-Alanine. 3-Ureidopropionate + H2O <=> beta-Alanine + CO2 + Ammonia (R00905, EC 3.5.1.6). Catalysed by beta-ureidopropionase / N-carbamoyl-L-amino-acid hydrolase: RFYW14_02573, RFYW14_04214.
4. New starting compound: Thymine <=> (R)-5,6-Dihydrothymine. (R)-5,6-Dihydrothymine + NAD+ <=> Thymine + NADH + H+ (R11026, EC 1.3.1.1). Catalysed by dihydropyrimidine dehydrogenase (NAD+) subunit PreT: RFYW14_02568; dihydropyrimidine dehydrogenase (NAD+) subunit PreA: RFYW14_02569.
5. (R)-5,6-Dihydrothymine <=> (R)-3-Ureidoisobutyrate. (R)-5,6-Dihydrothymine + H2O <=> (R)-3-Ureidoisobutyrate (R03055, EC 3.5.2.2). Catalysed by dihydropyrimidinase: RFYW14_02575.
6. (R)-3-Ureidoisobutyrate <=> (R)-3-Amino-2-methylpropanoate. (R)-3-Ureidoisobutyrate + H2O <=> (R)-3-Amino-2-methylpropanoate + CO2 + Ammonia (R04666, EC 3.5.1.6). Catalysed by beta-ureidopropionase / N-carbamoyl-L-amino-acid hydrolase: RFYW14_02573, RFYW14_04214.

Glyoxylate cycle (module M00012, complete in this genome):
1. Acetyl-CoA + Oxaloacetate <=> Citrate. Reaction R00351 (RFYW14_01669), as in step 1 of module M00009.
2. Citrate <=> cis-Aconitate. Reaction R01325 (acnA), as in step 2 of module M00009.
3. cis-Aconitate <=> Isocitrate. Reaction R01900 (acnA), as in step 2 of module M00009.
4. Isocitrate <=> Glyoxylate. Isocitrate <=> Succinate + Glyoxylate (R00479, EC 4.1.3.1). Catalysed by isocitrate/methylisocitrate lyase: aceA (RFYW14_00553).
5. Acetyl-CoA + Glyoxylate <=> (S)-Malate. (S)-Malate + CoA <=> Acetyl-CoA + H2O + Glyoxylate (R00472, EC 2.3.3.9). Catalysed by malate synthase: RFYW14_03763.
6. (S)-Malate <=> Oxaloacetate. Reaction R00342 (RFYW14_03385), as in step 10 of module M00009.

Threonine biosynthesis, aspartate => homoserine => threonine (module M00018, complete in this genome):
1. L-Aspartate <=> 4-Phospho-L-aspartate. Reaction R00480 (RFYW14_03275), as in step 1 of module M00016.
2. 4-Phospho-L-aspartate <=> L-Aspartate 4-semialdehyde. Reaction R02291 (RFYW14_03682), as in step 2 of module M00016.
3. L-Aspartate 4-semialdehyde <=> L-Homoserine. L-Homoserine + NAD+ <=> L-Aspartate 4-semialdehyde + NADH + H+ (R01773, EC 1.1.1.3). Catalysed by homoserine dehydrogenase: RFYW14_02095. Alternatively: L-Homoserine + NADP+ <=> L-Aspartate 4-semialdehyde + NADPH + H+ (R01775, EC 1.1.1.3). Catalysed by homoserine dehydrogenase: RFYW14_02095.
4. L-Homoserine <=> O-Phospho-L-homoserine. ATP + L-Homoserine <=> ADP + O-Phospho-L-homoserine (R01771, EC 2.7.1.39). Catalysed by homoserine kinase type II: RFYW14_00816.
5. O-Phospho-L-homoserine <=> L-Threonine. O-Phospho-L-homoserine + H2O <=> L-Threonine + Orthophosphate (R01466, EC 4.2.3.1). Catalysed by threonine synthase: RFYW14_00826.

Galactonate degradation, De Ley-Doudoroff pathway, galactonate => glycerate-3P (module M00552, complete in this genome):
1. D-Galactonate <=> 2-Dehydro-3-deoxy-D-galactonate. D-Galactonate <=> 2-Dehydro-3-deoxy-D-galactonate + H2O (R03033, EC 4.2.1.6). Catalysed by galactonate dehydratase: RFYW14_03594.
2. 2-Dehydro-3-deoxy-D-galactonate <=> 2-Dehydro-3-deoxy-6-phospho-D-galactonate. ATP + 2-Dehydro-3-deoxy-D-galactonate <=> ADP + 2-Dehydro-3-deoxy-6-phospho-D-galactonate (R03387, EC 2.7.1.58). Catalysed by 2-dehydro-3-deoxygalactonokinase: RFYW14_03591.
3. 2-Dehydro-3-deoxy-6-phospho-D-galactonate <=> D-Glyceraldehyde 3-phosphate. 2-Dehydro-3-deoxy-6-phospho-D-galactonate <=> Pyruvate + D-Glyceraldehyde 3-phosphate (R01064, EC 4.1.2.21). Catalysed by 2-dehydro-3-deoxyphosphogalactonate aldolase: RFYW14_03592.
4. D-Glyceraldehyde 3-phosphate <=> 3-Phospho-D-glyceroyl phosphate. Reaction R01061 (RFYW14_02735, RFYW14_04370, RFYW14_04401), as in step 6 of module M00001. Alternatively: Reaction R01063 (RFYW14_04370, RFYW14_04401), as in step 6 of module M00001.
5. 3-Phospho-D-glyceroyl phosphate <=> 3-Phospho-D-glycerate. Reaction R01512 (RFYW14_02737), as in step 7 of module M00001.

Betaine degradation, bacteria, betaine => pyruvate (module M00975, complete in this genome):
1. Betaine <=> N,N-Dimethylglycine. Betaine + NADH + H+ + Oxygen <=> N,N-Dimethylglycine + NAD+ + Formaldehyde + H2O (R13016, EC 1.14.13.251). Catalysed by glycine betaine monooxygenase A: RFYW14_03959; glycine betaine monooxygenase B: RFYW14_03958.
2. N,N-Dimethylglycine <=> Sarcosine. N,N-Dimethylglycine + Tetrahydrofolate + Electron-transferring flavoprotein <=> Sarcosine + 5,10-Methylenetetrahydrofolate + Reduced electron-transferring flavoprotein (R01565, EC 1.5.8.4). Catalysed by dimethylglycine dehydrogenase: RFYW14_02071.
3. Sarcosine <=> Glycine. Sarcosine + H2O + Oxygen <=> Glycine + Formaldehyde + Hydrogen peroxide (R00610, EC 1.5.3.1). Catalysed by sarcosine oxidase, subunit alpha: RFYW14_02848; sarcosine oxidase, subunit beta: RFYW14_02851; sarcosine oxidase, subunit delta: RFYW14_02849; sarcosine oxidase, subunit gamma: RFYW14_02847. Alternatively: Sarcosine + Tetrahydrofolate + Oxygen <=> Glycine + 5,10-Methylenetetrahydrofolate + Hydrogen peroxide (R12967, EC 1.5.3.24). Catalysed by sarcosine oxidase, subunit alpha: RFYW14_02848; sarcosine oxidase, subunit beta: RFYW14_02851; sarcosine oxidase, subunit delta: RFYW14_02849; sarcosine oxidase, subunit gamma: RFYW14_02847.
4. Glycine <=> L-Serine. 5,10-Methylenetetrahydrofolate + Glycine + H2O <=> Tetrahydrofolate + L-Serine (R00945, EC 2.1.2.1). Catalysed by glycine hydroxymethyltransferase: glyA (RFYW14_01358).
5. L-Serine <=> Pyruvate. L-Serine <=> Pyruvate + Ammonia (R00220, EC 4.3.1.17, 4.3.1.19). Catalysed by L-serine dehydratase: RFYW14_01792; threonine dehydratase: RFYW14_01590, RFYW14_03511, RFYW14_03942.

Adenine ribonucleotide degradation, AMP => Urate (module M00958, complete in this genome):
1. AMP <=> IMP. Reaction R00181.
2. IMP <=> Inosine. IMP + H2O <=> Inosine + Orthophosphate (R01126, EC 3.1.3.5). Catalysed by 5'/3'-nucleotidase: RFYW14_01639; 5'-nucleotidase / UDP-sugar diphosphatase: RFYW14_02815.
3. From the substrate of step 1: AMP <=> Adenosine. AMP + H2O <=> Adenosine + Orthophosphate (R00183, EC 3.1.3.5). Catalysed by 5'/3'-nucleotidase: RFYW14_01639; 5'-nucleotidase / UDP-sugar diphosphatase: RFYW14_02815.
4. Adenosine <=> Inosine. Adenosine + H2O <=> Inosine + Ammonia (R01560, EC 3.5.4.4). Catalysed by adenosine deaminase: RFYW14_00131; purine-nucleoside/S-methyl-5'-thioadenosine phosphorylase / adenosine deaminase: RFYW14_02359.
5. Inosine <=> Hypoxanthine. Inosine + Orthophosphate <=> Hypoxanthine + alpha-D-Ribose 1-phosphate (R01863, EC 2.4.2.1). Catalysed by purine-nucleoside phosphorylase: RFYW14_00126; purine-nucleoside/S-methyl-5'-thioadenosine phosphorylase / adenosine deaminase: RFYW14_02359.
6. Hypoxanthine <=> Xanthine. Hypoxanthine + NAD+ + H2O <=> Xanthine + NADH + H+ (R01768, EC 1.17.1.4). Catalysed by xanthine dehydrogenase YagR molybdenum-binding subunit: RFYW14_01072; xanthine dehydrogenase YagS FAD-binding subunit: RFYW14_01073; xanthine dehydrogenase small subunit: RFYW14_02493; xanthine dehydrogenase large subunit: RFYW14_02494; xanthine dehydrogenase YagT iron-sulfur-binding subunit: RFYW14_01074.
7. Xanthine <=> Urate. Xanthine + NAD+ + H2O <=> Urate + NADH + H+ (R02103, EC 1.17.1.4). Catalysed by xanthine dehydrogenase YagR molybdenum-binding subunit: RFYW14_01072; xanthine dehydrogenase YagS FAD-binding subunit: RFYW14_01073; xanthine dehydrogenase small subunit: RFYW14_02493; xanthine dehydrogenase large subunit: RFYW14_02494; xanthine dehydrogenase YagT iron-sulfur-binding subunit: RFYW14_01074.

Ornithine biosynthesis, glutamate => ornithine (module M00028, complete in this genome):
1. L-Glutamate <=> N-Acetyl-L-glutamate. Acetyl-CoA + L-Glutamate <=> CoA + N-Acetyl-L-glutamate (R00259, EC 2.3.1.1). Catalysed by glutamate N-acetyltransferase / amino-acid N-acetyltransferase: RFYW14_03288.
2. N-Acetyl-L-glutamate <=> N-Acetyl-L-glutamate 5-phosphate. ATP + N-Acetyl-L-glutamate <=> ADP + N-Acetyl-L-glutamate 5-phosphate (R02649, EC 2.7.2.8). Catalysed by acetylglutamate kinase: RFYW14_00329.
3. N-Acetyl-L-glutamate 5-phosphate <=> N-Acetyl-L-glutamate 5-semialdehyde. N-Acetyl-L-glutamate 5-semialdehyde + Orthophosphate + NADP+ <=> N-Acetyl-L-glutamate 5-phosphate + NADPH + H+ (R03443, EC 1.2.1.38). Catalysed by N-acetyl-gamma-glutamyl-phosphate reductase: RFYW14_01408.
4. N-Acetyl-L-glutamate 5-semialdehyde <=> N-Acetylornithine. N-Acetylornithine + 2-Oxoglutarate <=> N-Acetyl-L-glutamate 5-semialdehyde + L-Glutamate (R02283, EC 2.6.1.11). Catalysed by acetylornithine/N-succinyldiaminopimelate aminotransferase: RFYW14_00359.
5. N-Acetylornithine <=> L-Ornithine. N-Acetylornithine + L-Glutamate <=> L-Ornithine + N-Acetyl-L-glutamate (R02282, EC 2.3.1.35). Catalysed by glutamate N-acetyltransferase / amino-acid N-acetyltransferase: RFYW14_03288.

Guanine ribonucleotide biosynthesis, IMP => GDP,GTP (module M00050, complete in this genome):
1. IMP <=> Xanthosine 5'-phosphate. IMP + NAD+ + H2O <=> Xanthosine 5'-phosphate + NADH + H+ (R01130, EC 1.1.1.205). Catalysed by IMP dehydrogenase: RFYW14_00681.
2. Xanthosine 5'-phosphate <=> GMP. ATP + Xanthosine 5'-phosphate + Ammonia <=> AMP + Diphosphate + GMP (R01230, EC 6.3.5.2). Catalysed by GMP synthase (glutamine-hydrolysing): RFYW14_00234, RFYW14_03403. Alternatively: ATP + Xanthosine 5'-phosphate + L-Glutamine + H2O <=> AMP + Diphosphate + GMP + L-Glutamate (R01231, EC 6.3.5.2). Catalysed by GMP synthase (glutamine-hydrolysing): RFYW14_00234, RFYW14_03403.
3. GMP <=> GDP. ATP + GMP <=> ADP + GDP (R00332, EC 2.7.4.8). Catalysed by guanylate kinase: RFYW14_01298.
4. GDP <=> GTP. ATP + GDP <=> ADP + GTP (R00330, EC 2.7.4.6). Catalysed by nucleoside-diphosphate kinase: RFYW14_01313.

Pyrimidine ribonucleotide biosynthesis, UMP => UDP/UTP,CDP/CTP (module M00052, complete in this genome):
1. UMP <=> UDP. ATP + UMP <=> ADP + UDP (R00158, EC 2.7.4.22). Catalysed by uridylate kinase: RFYW14_01658.
2. UDP <=> UTP. ATP + UDP <=> ADP + UTP (R00156, EC 2.7.4.6). Catalysed by nucleoside-diphosphate kinase: RFYW14_01313.
3. UTP <=> CTP. ATP + UTP + Ammonia <=> ADP + Orthophosphate + CTP (R00571, EC 6.3.4.2). Catalysed by CTP synthase: pyrG (RFYW14_01819). Alternatively: ATP + UTP + L-Glutamine + H2O <=> ADP + Orthophosphate + CTP + L-Glutamate (R00573, EC 6.3.4.2). Catalysed by CTP synthase: pyrG.
4. CTP <=> CDP. ATP + CDP <=> ADP + CTP (R00570, EC 2.7.4.6). Catalysed by nucleoside-diphosphate kinase: RFYW14_01313.

Glucuronate degradation, glucuronate => pyruvate + glyceraldehyde-3P (module M00061, complete in this genome):
1. D-Glucuronate <=> D-Fructuronate (R01482, EC 5.3.1.12). Catalysed by glucuronate isomerase: RFYW14_03056.
2. D-Fructuronate <=> D-Mannonate. D-Mannonate + NAD+ <=> D-Fructuronate + NADH + H+ (R02454, EC 1.1.1.57). Catalysed by fructuronate reductase: RFYW14_00412.
3. D-Mannonate <=> 2-Dehydro-3-deoxy-D-gluconate. D-Mannonate <=> 2-Dehydro-3-deoxy-D-gluconate + H2O (R05606, EC 4.2.1.8). Catalysed by mannonate dehydratase: RFYW14_00411.
4. 2-Dehydro-3-deoxy-D-gluconate <=> 2-Dehydro-3-deoxy-6-phospho-D-gluconate. ATP + 2-Dehydro-3-deoxy-D-gluconate <=> ADP + 2-Dehydro-3-deoxy-6-phospho-D-gluconate (R01541, EC 2.7.1.45). Catalysed by 2-dehydro-3-deoxygluconokinase: RFYW14_02455.
5. 2-Dehydro-3-deoxy-6-phospho-D-gluconate <=> Pyruvate + D-Glyceraldehyde 3-phosphate. 2-Dehydro-3-deoxy-6-phospho-D-gluconate <=> D-Glyceraldehyde 3-phosphate + Pyruvate (R05605, EC 4.1.2.14). Catalysed by 2-dehydro-3-deoxyphosphogluconate aldolase / (4S)-4-hydroxy-2-oxoglutarate aldolase: RFYW14_02893.

Histidine degradation, histidine => N-formiminoglutamate => glutamate (module M00045, complete in this genome):
1. L-Histidine <=> Urocanate. L-Histidine <=> Urocanate + Ammonia (R01168, EC 4.3.1.3). Catalysed by histidine ammonia-lyase: RFYW14_04538.
2. Urocanate <=> 4-Imidazolone-5-propanoate. 4-Imidazolone-5-propanoate <=> Urocanate + H2O (R02914, EC 4.2.1.49). Catalysed by urocanate hydratase: RFYW14_04536.
3. 4-Imidazolone-5-propanoate <=> N-Formimino-L-glutamate. 4-Imidazolone-5-propanoate + H2O <=> N-Formimino-L-glutamate (R02288, EC 3.5.2.7). Catalysed by imidazolonepropionase: RFYW14_04539.
4. N-Formimino-L-glutamate <=> N-Formyl-L-glutamate. N-Formimino-L-glutamate + H2O <=> N-Formyl-L-glutamate + Ammonia (R02286, EC 3.5.3.13). Catalysed by formimidoylglutamate deiminase: RFYW14_04540.
5. N-Formyl-L-glutamate <=> L-Glutamate. N-Formyl-L-glutamate + H2O <=> Formate + L-Glutamate (R00525, EC 3.5.1.68). Catalysed by N-formylglutamate deformylase: RFYW14_04537.

Coenzyme A biosynthesis, pantothenate => CoA (module M00120, complete in this genome):
1. Pantothenate <=> D-4'-Phosphopantothenate. ATP + Pantothenate <=> ADP + D-4'-Phosphopantothenate (R03018, EC 2.7.1.33). Catalysed by type I pantothenate kinase: RFYW14_03752.
2. D-4'-Phosphopantothenate <=> (R)-4'-Phosphopantothenoyl-L-cysteine. CTP + D-4'-Phosphopantothenate + L-Cysteine <=> CMP + Diphosphate + (R)-4'-Phosphopantothenoyl-L-cysteine (R04231, EC 6.3.2.5). Catalysed by phosphopantothenoylcysteine decarboxylase / phosphopantothenate---cysteine ligase: RFYW14_00271.
3. (R)-4'-Phosphopantothenoyl-L-cysteine <=> Pantetheine 4'-phosphate. (R)-4'-Phosphopantothenoyl-L-cysteine <=> Pantetheine 4'-phosphate + CO2 (R03269, EC 4.1.1.36). Catalysed by phosphopantothenoylcysteine decarboxylase / phosphopantothenate---cysteine ligase: RFYW14_00271.
4. Pantetheine 4'-phosphate <=> Dephospho-CoA. ATP + Pantetheine 4'-phosphate <=> Diphosphate + Dephospho-CoA (R03035, EC 2.7.7.3). Catalysed by pantetheine-phosphate adenylyltransferase: RFYW14_01858.
5. Dephospho-CoA <=> CoA. ATP + Dephospho-CoA <=> ADP + CoA (R00130, EC 2.7.1.24). Catalysed by dephospho-CoA kinase: RFYW14_03717.

Molybdenum cofactor biosynthesis, GTP => molybdenum cofactor (module M00880, complete in this genome):
1. GTP <=> (8S)-3',8-Cyclo-7,8-dihydroguanosine 5'-triphosphate. GTP + S-Adenosyl-L-methionine + Reduced acceptor <=> (8S)-3',8-Cyclo-7,8-dihydroguanosine 5'-triphosphate + 5'-Deoxyadenosine + L-Methionine + Acceptor (R09394, EC 4.1.99.22). Catalysed by GTP 3',8-cyclase: RFYW14_01991.
2. (8S)-3',8-Cyclo-7,8-dihydroguanosine 5'-triphosphate <=> Precursor Z. (8S)-3',8-Cyclo-7,8-dihydroguanosine 5'-triphosphate + H2O <=> Precursor Z + Diphosphate (R11372, EC 4.6.1.17). Catalysed by cyclic pyranopterin monophosphate synthase: RFYW14_01822.
3. Precursor Z <=> Molybdopterin. Precursor Z + 2 Thiocarboxy-[sulfur-carrier protein] <=> Molybdopterin + 2 Sulfur-carrier protein (R09395, EC 2.8.1.12). Catalysed by molybdopterin synthase catalytic subunit: RFYW14_01317.
4. Molybdopterin <=> Adenylated molybdopterin. ATP + Molybdopterin <=> Diphosphate + Adenylated molybdopterin (R09726, EC 2.7.7.75). Catalysed by molybdopterin adenylyltransferase: RFYW14_00747.
5. Adenylated molybdopterin <=> Molybdoenzyme molybdenum cofactor. Adenylated molybdopterin + Molybdate <=> Molybdoenzyme molybdenum cofactor + AMP + H2O (R09735, EC 2.10.1.1). Catalysed by molybdopterin molybdotransferase: RFYW14_01821, RFYW14_03857, RFYW14_03877, RFYW14_03878.

Adenine ribonucleotide biosynthesis, IMP => ADP,ATP (module M00049, complete in this genome):
1. IMP <=> N6-(1,2-Dicarboxyethyl)-AMP. GTP + IMP + L-Aspartate <=> GDP + Orthophosphate + N6-(1,2-Dicarboxyethyl)-AMP (R01135, EC 6.3.4.4). Catalysed by adenylosuccinate synthase: RFYW14_02615.
2. N6-(1,2-Dicarboxyethyl)-AMP <=> AMP. N6-(1,2-Dicarboxyethyl)-AMP <=> Fumarate + AMP (R01083, EC 4.3.2.2). Catalysed by adenylosuccinate lyase: purB.
3. AMP <=> ADP. ATP + AMP <=> 2 ADP (R00127, EC 2.7.4.3). Catalysed by adenylate kinase: RFYW14_01559.
4. ADP <=> ATP. ATP + NDP <=> ADP + Nucleoside triphosphate (R00331, EC 2.7.4.6). Catalysed by nucleoside-diphosphate kinase: RFYW14_01313.

C1-unit interconversion, prokaryotes (module M00140, complete in this genome):
1. Tetrahydrofolate <=> 5,10-Methylenetetrahydrofolate. Reaction R00945 (glyA), as in step 4 of module M00975.
2. 5,10-Methylenetetrahydrofolate <=> 5,10-Methenyltetrahydrofolate. 5,10-Methylenetetrahydrofolate + NADP+ <=> 5,10-Methenyltetrahydrofolate + NADPH (R01220, EC 1.5.1.5). Catalysed by methylenetetrahydrofolate dehydrogenase (NADP+) / methenyltetrahydrofolate cyclohydrolase: RFYW14_00536.
3. 5,10-Methenyltetrahydrofolate <=> 10-Formyltetrahydrofolate. 5,10-Methenyltetrahydrofolate + H2O <=> 10-Formyltetrahydrofolate + H+ (R01655, EC 3.5.4.9). Catalysed by methylenetetrahydrofolate dehydrogenase (NADP+) / methenyltetrahydrofolate cyclohydrolase: RFYW14_00536.
4. 10-Formyltetrahydrofolate <=> Tetrahydrofolate. Tetrahydrofolate + Formate + ATP <=> ADP + Orthophosphate + 10-Formyltetrahydrofolate (R00943, EC 6.3.4.3). Catalysed by formate--tetrahydrofolate ligase: RFYW14_02422.

Glycine cleavage system (module M00621, complete in this genome):
1. Glycine + Lipoylprotein <=> [Protein]-S8-aminomethyldihydrolipoyllysine + CO2 (R03425, EC 1.4.4.2). Catalysed by glycine cleavage system P protein (glycine dehydrogenase): RFYW14_02008.
2. [Protein]-S8-aminomethyldihydrolipoyllysine + Tetrahydrofolate <=> Dihydrolipoylprotein + 5,10-Methylenetetrahydrofolate + Ammonia (R04125, EC 2.1.2.10). Catalysed by glycine cleavage system T protein (aminomethyltransferase): gcvT (RFYW14_02006).
3. Dihydrolipoylprotein <=> Lipoylprotein. Dihydrolipoylprotein + NAD+ <=> Lipoylprotein + NADH + H+ (R03815, EC 1.8.1.4). Catalysed by dihydrolipoyl dehydrogenase: RFYW14_01680, RFYW14_02638, RFYW14_03378.
4. From the substrate of step 2: Glycine + Tetrahydrofolate <=> Ammonia + 5,10-Methylenetetrahydrofolate. Glycine + Tetrahydrofolate + NAD+ <=> 5,10-Methylenetetrahydrofolate + Ammonia + CO2 + NADH + H+ (R01221, EC 1.4.1.27). Catalysed by glycine cleavage system P protein (glycine dehydrogenase): RFYW14_02008; dihydrolipoyl dehydrogenase: RFYW14_01680, RFYW14_02638, RFYW14_03378; glycine cleavage system T protein (aminomethyltransferase): gcvT.

Leucine biosynthesis, 2-oxoisovalerate => 2-oxoisocaproate (module M00432, complete in this genome):
1. 3-Methyl-2-oxobutanoic acid + Acetyl-CoA <=> alpha-Isopropylmalate. alpha-Isopropylmalate + CoA <=> Acetyl-CoA + 3-Methyl-2-oxobutanoic acid + H2O (R01213, EC 2.3.3.13). Catalysed by 2-isopropylmalate synthase: RFYW14_01264, RFYW14_02408.
2. alpha-Isopropylmalate => (2R,3S)-3-Isopropylmalate. alpha-Isopropylmalate <=> 2-Isopropylmaleate + H2O (R03968, EC 4.2.1.33). Catalysed by 3-isopropylmalate/(R)-2-methylmalate dehydratase large subunit: leuC (RFYW14_03460); 3-isopropylmalate/(R)-2-methylmalate dehydratase small subunit: RFYW14_03679. Then: (2R,3S)-3-Isopropylmalate <=> 2-Isopropylmaleate + H2O (R04001, EC 4.2.1.33). Catalysed by 3-isopropylmalate/(R)-2-methylmalate dehydratase large subunit: leuC; 3-isopropylmalate/(R)-2-methylmalate dehydratase small subunit: RFYW14_03679.
3. (2R,3S)-3-Isopropylmalate <=> 4-Methyl-2-oxopentanoate. (2R,3S)-3-Isopropylmalate + NAD+ <=> (2S)-2-Isopropyl-3-oxosuccinate + NADH + H+ (R04426, EC 1.1.1.85). Catalysed by 3-isopropylmalate dehydrogenase: leuB (RFYW14_03681). Then: 4-Methyl-2-oxopentanoate + CO2 <=> (2S)-2-Isopropyl-3-oxosuccinate (R01652). Non-enzymatic.

Fatty acid biosynthesis, initiation (module M00082, complete in this genome):
1. Acetyl-CoA <=> Malonyl-CoA. ATP + Acetyl-CoA + HCO3- <=> ADP + Orthophosphate + Malonyl-CoA (R00742, EC 6.4.1.2). Catalysed by acetyl-CoA carboxylase, biotin carboxylase subunit: RFYW14_01494; acetyl-CoA carboxylase carboxyl transferase subunit alpha: RFYW14_03342; acetyl-CoA carboxylase carboxyl transferase subunit beta: RFYW14_03735; acetyl-CoA carboxylase biotin carboxyl carrier protein: RFYW14_01495.
2. Malonyl-CoA <=> Malonyl-[acyl-carrier protein]. Malonyl-CoA + Acyl-carrier protein <=> CoA + Malonyl-[acyl-carrier protein] (R01626, EC 2.3.1.39). Catalysed by [acyl-carrier-protein] S-malonyltransferase: RFYW14_01292.
3. From the substrate of step 1: Acetyl-CoA <=> Acetyl-[acyl-carrier protein]. Reaction R01624.
4. Acetyl-[acyl-carrier protein] + Malonyl-[acyl-carrier protein] <=> Acetoacetyl-[acp]. Reaction R04355 (RFYW14_03994, RFYW14_01295, RFYW14_02057, RFYW14_02058), as in step 1 of module M00083.
- Alternative to steps 3-4: Acetyl-CoA + Malonyl-[acyl-carrier protein] <=> Acetoacetyl-[acp]. Acetyl-CoA + Malonyl-[acyl-carrier protein] <=> Acetoacetyl-[acp] + CoA + CO2 (R10707, EC 2.3.1.180). Catalysed by 3-oxoacyl-[acyl-carrier-protein] synthase III: RFYW14_01378.

Glycogen biosynthesis, glucose-1P => glycogen/starch (module M00854, complete in this genome):
1. D-Glucose 1-phosphate <=> UDP-glucose. UTP + D-Glucose 1-phosphate <=> Diphosphate + UDP-glucose (R00289, EC 2.7.7.9). Catalysed by UTP--glucose-1-phosphate uridylyltransferase: RFYW14_02821.
2. UDP-glucose <=> Amylose. Reaction R00292.
3. From the substrate of step 1: D-Glucose 1-phosphate <=> ADP-glucose. ATP + D-Glucose 1-phosphate <=> Diphosphate + ADP-glucose (R00948, EC 2.7.7.27). Catalysed by glucose-1-phosphate adenylyltransferase: RFYW14_02839.
4. ADP-glucose <=> Amylose. ADP-glucose + Amylose <=> ADP + Amylose (R02421, EC 2.4.1.21). Catalysed by starch synthase: RFYW14_02840, RFYW14_03000.
5. Amylose <=> Starch (R02110, EC 2.4.1.18). Catalysed by 1,4-alpha-glucan branching enzyme: RFYW14_02288, RFYW14_02838.

Lipoic acid biosynthesis, plants and bacteria, octanoyl-ACP => dihydrolipoyl-E2/H (module M00881, complete in this genome):
1. Octanoyl-[acp] <=> [Lipoyl-carrier protein E2]-N6-octanoyl-L-lysine. Octanoyl-[acp] + Lipoyl-carrier protein E2 <=> [Lipoyl-carrier protein E2]-N6-octanoyl-L-lysine + Acyl-carrier protein (R12427, EC 2.3.1.181). Catalysed by lipoyl(octanoyl) transferase: RFYW14_01782.
2. [Lipoyl-carrier protein E2]-N6-octanoyl-L-lysine <=> Enzyme N6-(dihydrolipoyl)lysine. [Lipoyl-carrier protein E2]-N6-octanoyl-L-lysine + [Fe-S] cluster scaffold protein carrying a [4Fe-4S]2+ cluster + 2 S-Adenosyl-L-methionine + 2 Reduced [2Fe-2S] ferredoxin + 8 H+ <=> Enzyme N6-(dihydrolipoyl)lysine + [Fe-S] cluster scaffold protein + 2 Hydrogen sulfide + 4 Fe2+ + 2 L-Methionine + 2 5'-Deoxyadenosine + 2 Oxidized [2Fe-2S] ferredoxin (R12423, EC 2.8.1.8). Catalysed by lipoyl synthase: RFYW14_01682.
3. From the substrate of step 1: Octanoyl-[acp] <=> [Glycine cleavage system H]-N6-octanoyl-L-lysine. Octanoyl-[acp] + Glycine cleavage system H <=> [Glycine cleavage system H]-N6-octanoyl-L-lysine + Acyl-carrier protein (R12428, EC 2.3.1.181). Catalysed by lipoyl(octanoyl) transferase: RFYW14_01782.
4. [Glycine cleavage system H]-N6-octanoyl-L-lysine <=> Dihydrolipoylprotein. [Glycine cleavage system H]-N6-octanoyl-L-lysine + [Fe-S] cluster scaffold protein carrying a [4Fe-4S]2+ cluster + 2 S-Adenosyl-L-methionine + 2 Reduced [2Fe-2S] ferredoxin + 8 H+ <=> Dihydrolipoylprotein + [Fe-S] cluster scaffold protein + 2 Hydrogen sulfide + 4 Fe2+ + 2 L-Methionine + 2 5'-Deoxyadenosine + 2 Oxidized [2Fe-2S] ferredoxin (R12424, EC 2.8.1.8). Catalysed by lipoyl synthase: RFYW14_01682.

Guanine ribonucleotide degradation, GMP => Urate (module M00959, complete in this genome):
1. GMP <=> Guanosine. GMP + H2O <=> Guanosine + Orthophosphate (R01227, EC 3.1.3.5). Catalysed by 5'/3'-nucleotidase: RFYW14_01639; 5'-nucleotidase / UDP-sugar diphosphatase: RFYW14_02815.
2. Guanosine <=> Guanine. Guanosine + Orthophosphate <=> Guanine + alpha-D-Ribose 1-phosphate (R02147, EC 2.4.2.1). Catalysed by purine-nucleoside phosphorylase: RFYW14_00126; purine-nucleoside/S-methyl-5'-thioadenosine phosphorylase / adenosine deaminase: RFYW14_02359.
3. Guanine <=> Xanthine. Guanine + H2O <=> Xanthine + Ammonia (R01676, EC 3.5.4.3). Catalysed by guanine deaminase: RFYW14_02503.
4. Xanthine <=> Urate. Reaction R02103 (RFYW14_01072, RFYW14_01073, RFYW14_02493, RFYW14_02494, RFYW14_01074), as in step 7 of module M00958.

Thiamine salvage pathway, HMP/HET => TMP (module M00899, complete in this genome):
1. 5-(2-Hydroxyethyl)-4-methylthiazole <=> 4-Methyl-5-(2-phosphooxyethyl)thiazole. ATP + 5-(2-Hydroxyethyl)-4-methylthiazole <=> ADP + 4-Methyl-5-(2-phosphooxyethyl)thiazole (R04448, EC 2.7.1.50). Catalysed by hydroxyethylthiazole kinase: RFYW14_03654.
